# Metabolic pathways - Vibrio alfacsensis (part 3 of 8)
KEGG pathway vaf01100
Organism: Vibrio alfacsensis (Prokaryotes > Bacteria > other Gammaproteobacteria > Vibrio)
Derived from the reference map by orthology, which does not show that the pathway is active here.

## ADP-LDmanHep biosynthesis, sedoheptulose-7P => ADP-LDmanHep (module M00064, complete in this genome)
(1) Sedoheptulose 7-phosphate <=> D-glycero-beta-D-manno-Heptose 7-phosphate (R05645, EC 5.3.1.28). Catalysed by D-sedoheptulose 7-phosphate isomerase: D1115_04175, D1115_23005.
(2) D-glycero-beta-D-manno-Heptose 7-phosphate <=> D-glycero-beta-D-manno-Heptose 1,7-bisphosphate. ATP + D-glycero-beta-D-manno-Heptose 7-phosphate <=> ADP + D-glycero-beta-D-manno-Heptose 1,7-bisphosphate (R05646, EC 2.7.1.167). Catalysed by D-beta-D-heptose 7-phosphate kinase / D-beta-D-heptose 1-phosphate adenosyltransferase: hldE (D1115_13215).
(3) D-glycero-beta-D-manno-Heptose 1,7-bisphosphate <=> D-glycero-beta-D-manno-Heptose 1-phosphate. D-glycero-beta-D-manno-Heptose 1,7-bisphosphate + H2O <=> D-glycero-beta-D-manno-Heptose 1-phosphate + Orthophosphate (R05647, EC 3.1.3.82). Catalysed by D-glycero-D-manno-heptose 1,7-bisphosphate phosphatase: D1115_11725.
(4) D-glycero-beta-D-manno-Heptose 1-phosphate <=> ADP-D-glycero-beta-D-manno-heptose. ATP + D-glycero-beta-D-manno-Heptose 1-phosphate <=> Diphosphate + ADP-D-glycero-beta-D-manno-heptose (R05644, EC 2.7.7.70). Catalysed by D-beta-D-heptose 7-phosphate kinase / D-beta-D-heptose 1-phosphate adenosyltransferase: hldE.
(5) ADP-D-glycero-beta-D-manno-heptose <=> ADP-L-glycero-beta-D-manno-heptose (R05176, EC 5.1.3.20). Catalysed by ADP-L-glycero-D-manno-heptose 6-epimerase: D1115_14180.

## Pentose phosphate pathway, oxidative phase, glucose-6P => ribulose-5P (module M00006, complete in this genome)
(1) beta-D-Glucose 6-phosphate <=> D-Glucono-1,5-lactone 6-phosphate. beta-D-Glucose 6-phosphate + NADP+ <=> D-Glucono-1,5-lactone 6-phosphate + NADPH + H+ (R02736, EC 1.1.1.363, 1.1.1.49). Catalysed by glucose-6-phosphate 1-dehydrogenase: D1115_06780. Alternatively: beta-D-Glucose 6-phosphate + NAD+ <=> D-Glucono-1,5-lactone 6-phosphate + NADH + H+ (R10907, EC 1.1.1.363). Catalysed by glucose-6-phosphate 1-dehydrogenase: D1115_06780.
(2) D-Glucono-1,5-lactone 6-phosphate <=> 6-Phospho-D-gluconate. D-Glucono-1,5-lactone 6-phosphate + H2O <=> 6-Phospho-D-gluconate (R02035, EC 3.1.1.31). Catalysed by 6-phosphogluconolactonase: pgl (D1115_06785); 6-phosphogluconolactonase: D1115_17420.
(3) 6-Phospho-D-gluconate <=> D-Ribulose 5-phosphate. 6-Phospho-D-gluconate + NADP+ <=> D-Ribulose 5-phosphate + CO2 + NADPH + H+ (R01528, EC 1.1.1.44). Catalysed by 6-phosphogluconate dehydrogenase: gnd (D1115_06790). Alternatively: 6-Phospho-D-gluconate + NAD+ <=> D-Ribulose 5-phosphate + CO2 + NADH + H+ (R10221, EC 1.1.1.343). Catalysed by 6-phosphogluconate dehydrogenase: gnd.

## Molybdenum cofactor biosynthesis, GTP => molybdenum cofactor (module M00880, complete in this genome)
(1) GTP <=> (8S)-3',8-Cyclo-7,8-dihydroguanosine 5'-triphosphate. GTP + S-Adenosyl-L-methionine + Reduced acceptor <=> (8S)-3',8-Cyclo-7,8-dihydroguanosine 5'-triphosphate + 5'-Deoxyadenosine + L-Methionine + Acceptor (R09394, EC 4.1.99.22). Catalysed by GTP 3',8-cyclase: D1115_06460, moaA (D1115_10250).
(2) (8S)-3',8-Cyclo-7,8-dihydroguanosine 5'-triphosphate <=> Precursor Z. (8S)-3',8-Cyclo-7,8-dihydroguanosine 5'-triphosphate + H2O <=> Precursor Z + Diphosphate (R11372, EC 4.6.1.17). Catalysed by cyclic pyranopterin monophosphate synthase: moaC (D1115_10240).
(3) Precursor Z <=> Molybdopterin. Precursor Z + 2 Thiocarboxy-[sulfur-carrier protein] <=> Molybdopterin + 2 Sulfur-carrier protein (R09395, EC 2.8.1.12). Catalysed by molybdopterin synthase catalytic subunit: moaE (D1115_10230).
(4) Molybdopterin <=> Adenylated molybdopterin. ATP + Molybdopterin <=> Diphosphate + Adenylated molybdopterin (R09726, EC 2.7.7.75). Catalysed by molybdopterin adenylyltransferase: moaB (D1115_10245).
(5) Adenylated molybdopterin <=> Molybdoenzyme molybdenum cofactor. Adenylated molybdopterin + Molybdate <=> Molybdoenzyme molybdenum cofactor + AMP + H2O (R09735, EC 2.10.1.1). Catalysed by molybdopterin molybdotransferase: moeA (D1115_07430), D1115_17645.

## Adenine ribonucleotide biosynthesis, IMP => ADP,ATP (module M00049, complete in this genome)
(1) IMP <=> N6-(1,2-Dicarboxyethyl)-AMP. GTP + IMP + L-Aspartate <=> GDP + Orthophosphate + N6-(1,2-Dicarboxyethyl)-AMP (R01135, EC 6.3.4.4). Catalysed by adenylosuccinate synthase: D1115_01365, D1115_21270.
(2) N6-(1,2-Dicarboxyethyl)-AMP <=> AMP. N6-(1,2-Dicarboxyethyl)-AMP <=> Fumarate + AMP (R01083, EC 4.3.2.2). Catalysed by adenylosuccinate lyase: D1115_05655.
(3) AMP <=> ADP. ATP + AMP <=> 2 ADP (R00127, EC 2.7.4.3). Catalysed by adenylate kinase: D1115_11130.
(4) ADP <=> ATP. ATP + NDP <=> ADP + Nucleoside triphosphate (R00331, EC 2.7.4.6). Catalysed by nucleoside-diphosphate kinase: D1115_12305.

## C1-unit interconversion, prokaryotes (module M00140, complete in this genome)
(1) Tetrahydrofolate <=> 5,10-Methylenetetrahydrofolate. 5,10-Methylenetetrahydrofolate + Glycine + H2O <=> Tetrahydrofolate + L-Serine (R00945, EC 2.1.2.1). Catalysed by glycine hydroxymethyltransferase: D1115_11700, D1115_18485.
(2) 5,10-Methylenetetrahydrofolate <=> 5,10-Methenyltetrahydrofolate. 5,10-Methylenetetrahydrofolate + NADP+ <=> 5,10-Methenyltetrahydrofolate + NADPH (R01220, EC 1.5.1.5). Catalysed by methylenetetrahydrofolate dehydrogenase (NADP+) / methenyltetrahydrofolate cyclohydrolase: folD (D1115_10860).
(3) 5,10-Methenyltetrahydrofolate <=> 10-Formyltetrahydrofolate. 5,10-Methenyltetrahydrofolate + H2O <=> 10-Formyltetrahydrofolate + H+ (R01655, EC 3.5.4.9). Catalysed by methylenetetrahydrofolate dehydrogenase (NADP+) / methenyltetrahydrofolate cyclohydrolase: folD.
(4) 10-Formyltetrahydrofolate <=> Tetrahydrofolate. Tetrahydrofolate + Formate + ATP <=> ADP + Orthophosphate + 10-Formyltetrahydrofolate (R00943, EC 6.3.4.3). Catalysed by formate--tetrahydrofolate ligase: D1115_18590.

## Assimilatory sulfate reduction, sulfate => H2S (module M00176, complete in this genome)
(1) Sulfate <=> Adenylyl sulfate. ATP + Sulfate <=> Diphosphate + Adenylyl sulfate (R00529, EC 2.7.7.4). Catalysed by sulfate adenylyltransferase subunit 1: cysN (D1115_13710), cysN (D1115_22850); sulfate adenylyltransferase subunit 2: cysD (D1115_13715), cysD (D1115_22855).
(2) Adenylyl sulfate <=> 3'-Phosphoadenylyl sulfate. ATP + Adenylyl sulfate <=> ADP + 3'-Phosphoadenylyl sulfate (R00509, EC 2.7.1.25). Catalysed by adenylylsulfate kinase: cysC (D1115_13700).
(3) 3'-Phosphoadenylyl sulfate <=> Sulfite. Thioredoxin + 3'-Phosphoadenylyl sulfate <=> Thioredoxin disulfide + Sulfite + Adenosine 3',5'-bisphosphate (R02021, EC 1.8.4.8). Catalysed by phosphoadenosine phosphosulfate reductase: D1115_01780.
(4) Sulfite <=> Hydrogen sulfide. Hydrogen sulfide + 3 NADP+ + 3 H2O <=> Sulfite + 3 NADPH + 3 H+ (R00858, EC 1.8.1.2). Catalysed by sulfite reductase (NADPH) flavoprotein alpha-component: D1115_01770; sulfite reductase (NADPH) hemoprotein beta-component: cysI (D1115_01775).

## Glycine cleavage system (module M00621, complete in this genome)
(1) Glycine + Lipoylprotein <=> [Protein]-S8-aminomethyldihydrolipoyllysine + CO2 (R03425, EC 1.4.4.2). Catalysed by glycine cleavage system P protein (glycine dehydrogenase): gcvP (D1115_18475).
(2) [Protein]-S8-aminomethyldihydrolipoyllysine + Tetrahydrofolate <=> Dihydrolipoylprotein + 5,10-Methylenetetrahydrofolate + Ammonia (R04125, EC 2.1.2.10). Catalysed by glycine cleavage system T protein (aminomethyltransferase): gcvT (D1115_18495).
(3) Dihydrolipoylprotein <=> Lipoylprotein. Dihydrolipoylprotein + NAD+ <=> Lipoylprotein + NADH + H+ (R03815, EC 1.8.1.4). Catalysed by dihydrolipoyl dehydrogenase: lpdA.
(4) From the substrate of step 2: Glycine + Tetrahydrofolate <=> Ammonia + 5,10-Methylenetetrahydrofolate. Glycine + Tetrahydrofolate + NAD+ <=> 5,10-Methylenetetrahydrofolate + Ammonia + CO2 + NADH + H+ (R01221, EC 1.4.1.27). Catalysed by glycine cleavage system P protein (glycine dehydrogenase): gcvP; dihydrolipoyl dehydrogenase: lpdA; glycine cleavage system T protein (aminomethyltransferase): gcvT; glycine cleavage system H protein: D1115_18480.

## Galactose degradation, Leloir pathway, galactose => alpha-D-glucose-1P (module M00632, complete in this genome)
(1) D-Galactose <=> alpha-D-Galactose (R10619, EC 5.1.3.3). Catalysed by aldose 1-epimerase: galM (D1115_03540).
(2) alpha-D-Galactose <=> alpha-D-Galactose 1-phosphate. ATP + alpha-D-Galactose <=> ADP + alpha-D-Galactose 1-phosphate (R01092, EC 2.7.1.6). Catalysed by galactokinase: D1115_03535.
(3) alpha-D-Galactose 1-phosphate + UDP-glucose <=> UDP-alpha-D-galactose + D-Glucose 1-phosphate. UDP-glucose + alpha-D-Galactose 1-phosphate <=> D-Glucose 1-phosphate + UDP-alpha-D-galactose (R00955, EC 2.7.7.12). Catalysed by UDPglucose--hexose-1-phosphate uridylyltransferase: D1115_03530.
(4) UDP-alpha-D-galactose <=> UDP-glucose. UDP-glucose <=> UDP-alpha-D-galactose (R00291, EC 5.1.3.2). Catalysed by UDP-glucose 4-epimerase: galE (D1115_03525), galE (D1115_18815).

## Leucine biosynthesis, 2-oxoisovalerate => 2-oxoisocaproate (module M00432, complete in this genome)
(1) 3-Methyl-2-oxobutanoic acid + Acetyl-CoA <=> alpha-Isopropylmalate. alpha-Isopropylmalate + CoA <=> Acetyl-CoA + 3-Methyl-2-oxobutanoic acid + H2O (R01213, EC 2.3.3.13). Catalysed by 2-isopropylmalate synthase: D1115_13475.
(2) alpha-Isopropylmalate => (2R,3S)-3-Isopropylmalate. alpha-Isopropylmalate <=> 2-Isopropylmaleate + H2O (R03968, EC 4.2.1.33). Catalysed by 3-isopropylmalate/(R)-2-methylmalate dehydratase large subunit: leuC (D1115_13485); 3-isopropylmalate/(R)-2-methylmalate dehydratase small subunit: leuD (D1115_13490). Then: (2R,3S)-3-Isopropylmalate <=> 2-Isopropylmaleate + H2O (R04001, EC 4.2.1.33). Catalysed by 3-isopropylmalate/(R)-2-methylmalate dehydratase large subunit: leuC; 3-isopropylmalate/(R)-2-methylmalate dehydratase small subunit: leuD.
(3) (2R,3S)-3-Isopropylmalate <=> 4-Methyl-2-oxopentanoate. (2R,3S)-3-Isopropylmalate + NAD+ <=> (2S)-2-Isopropyl-3-oxosuccinate + NADH + H+ (R04426, EC 1.1.1.85). Catalysed by 3-isopropylmalate dehydrogenase: leuB (D1115_13480). Then: 4-Methyl-2-oxopentanoate + CO2 <=> (2S)-2-Isopropyl-3-oxosuccinate (R01652). Non-enzymatic.

## Fatty acid biosynthesis, initiation (module M00082, complete in this genome)
(1) Acetyl-CoA <=> Malonyl-CoA. ATP + Acetyl-CoA + HCO3- <=> ADP + Orthophosphate + Malonyl-CoA (R00742, EC 6.4.1.2). Catalysed by acetyl-CoA carboxylase, biotin carboxylase subunit: accC (D1115_00980); acetyl-CoA carboxylase carboxyl transferase subunit alpha: accA (D1115_04105); acetyl-CoA carboxylase carboxyl transferase subunit beta: D1115_04705; acetyl-CoA carboxylase biotin carboxyl carrier protein: D1115_00985.
(2) Malonyl-CoA <=> Malonyl-[acyl-carrier protein]. Malonyl-CoA + Acyl-carrier protein <=> CoA + Malonyl-[acyl-carrier protein] (R01626, EC 2.3.1.39). Catalysed by [acyl-carrier-protein] S-malonyltransferase: fabD (D1115_10040).
(3) From the substrate of step 1: Acetyl-CoA <=> Acetyl-[acyl-carrier protein]. Reaction R01624. No gene is listed for this step.
(4) Acetyl-[acyl-carrier protein] + Malonyl-[acyl-carrier protein] <=> Acetoacetyl-[acp]. Reaction R04355 (D1115_04635, D1115_10025), as in step 1 of module M00083.
- Alternative to steps 3-4: Acetyl-CoA + Malonyl-[acyl-carrier protein] <=> Acetoacetyl-[acp]. Acetyl-CoA + Malonyl-[acyl-carrier protein] <=> Acetoacetyl-[acp] + CoA + CO2 (R10707, EC 2.3.1.180). Catalysed by 3-oxoacyl-[acyl-carrier-protein] synthase III: D1115_10045, D1115_14245, D1115_19085.

## Lipoic acid biosynthesis, plants and bacteria, octanoyl-ACP => dihydrolipoyl-E2/H (module M00881, complete in this genome)
(1) Octanoyl-[acp] <=> [Lipoyl-carrier protein E2]-N6-octanoyl-L-lysine. Octanoyl-[acp] + Lipoyl-carrier protein E2 <=> [Lipoyl-carrier protein E2]-N6-octanoyl-L-lysine + Acyl-carrier protein (R12427, EC 2.3.1.181). Catalysed by lipoyl(octanoyl) transferase: lipB (D1115_11690).
(2) [Lipoyl-carrier protein E2]-N6-octanoyl-L-lysine <=> Enzyme N6-(dihydrolipoyl)lysine. [Lipoyl-carrier protein E2]-N6-octanoyl-L-lysine + [Fe-S] cluster scaffold protein carrying a [4Fe-4S]2+ cluster + 2 S-Adenosyl-L-methionine + 2 Reduced [2Fe-2S] ferredoxin + 8 H+ <=> Enzyme N6-(dihydrolipoyl)lysine + [Fe-S] cluster scaffold protein + 2 Hydrogen sulfide + 4 Fe2+ + 2 L-Methionine + 2 5'-Deoxyadenosine + 2 Oxidized [2Fe-2S] ferredoxin (R12423, EC 2.8.1.8). Catalysed by lipoyl synthase: lipA (D1115_11695).
(3) From the substrate of step 1: Octanoyl-[acp] <=> [Glycine cleavage system H]-N6-octanoyl-L-lysine. Octanoyl-[acp] + Glycine cleavage system H <=> [Glycine cleavage system H]-N6-octanoyl-L-lysine + Acyl-carrier protein (R12428, EC 2.3.1.181). Catalysed by lipoyl(octanoyl) transferase: lipB.
(4) [Glycine cleavage system H]-N6-octanoyl-L-lysine <=> Dihydrolipoylprotein. [Glycine cleavage system H]-N6-octanoyl-L-lysine + [Fe-S] cluster scaffold protein carrying a [4Fe-4S]2+ cluster + 2 S-Adenosyl-L-methionine + 2 Reduced [2Fe-2S] ferredoxin + 8 H+ <=> Dihydrolipoylprotein + [Fe-S] cluster scaffold protein + 2 Hydrogen sulfide + 4 Fe2+ + 2 L-Methionine + 2 5'-Deoxyadenosine + 2 Oxidized [2Fe-2S] ferredoxin (R12424, EC 2.8.1.8). Catalysed by lipoyl synthase: lipA.

## Hydroxyproline degradation, trans-4-hydroxy-L-proline => 2-oxoglutarate (module M00948, complete in this genome)
(1) Hydroxyproline <=> cis-4-Hydroxy-D-proline (R03296, EC 5.1.1.8). Catalysed by 4-hydroxyproline epimerase: D1115_07890.
(2) cis-4-Hydroxy-D-proline <=> 1-Pyrroline-4-hydroxy-2-carboxylate. cis-4-Hydroxy-D-proline + Acceptor <=> 1-Pyrroline-4-hydroxy-2-carboxylate + Reduced acceptor (R11428, EC 1.5.99.-). Catalysed by D-hydroxyproline dehydrogenase: D1115_07885.
(3) 1-Pyrroline-4-hydroxy-2-carboxylate <=> 2,5-Dioxopentanoate. 1-Pyrroline-4-hydroxy-2-carboxylate + H2O <=> 2,5-Dioxopentanoate + Ammonia (R02280, EC 3.5.4.22). Catalysed by 1-pyrroline-4-hydroxy-2-carboxylate deaminase: D1115_07870.
(4) 2,5-Dioxopentanoate <=> 2-Oxoglutarate. 2,5-Dioxopentanoate + NADP+ + H2O <=> 2-Oxoglutarate + NADPH + H+ (R00264, EC 1.2.1.26). Catalysed by 2,5-dioxopentanoate dehydrogenase: D1115_07895.

## Thiamine salvage pathway, HMP/HET => TMP (module M00899, complete in this genome)
(1) 5-(2-Hydroxyethyl)-4-methylthiazole <=> 4-Methyl-5-(2-phosphooxyethyl)thiazole. ATP + 5-(2-Hydroxyethyl)-4-methylthiazole <=> ADP + 4-Methyl-5-(2-phosphooxyethyl)thiazole (R04448, EC 2.7.1.50). Catalysed by hydroxyethylthiazole kinase: D1115_16065.
(2) New starting compound: 4-Amino-5-hydroxymethyl-2-methylpyrimidine <=> 4-Amino-2-methyl-5-(phosphooxymethyl)pyrimidine. ATP + 4-Amino-5-hydroxymethyl-2-methylpyrimidine <=> ADP + 4-Amino-2-methyl-5-(phosphooxymethyl)pyrimidine (R03471, EC 2.7.1.49). Catalysed by hydroxymethylpyrimidine/phosphomethylpyrimidine kinase: thiD.
(3) 4-Amino-2-methyl-5-(phosphooxymethyl)pyrimidine <=> 4-Amino-5-hydroxymethyl-2-methylpyrimidine diphosphate. Reaction R04509 (thiD), as in step 7 of module M00127.
(4) 4-Amino-5-hydroxymethyl-2-methylpyrimidine diphosphate + 4-Methyl-5-(2-phosphooxyethyl)thiazole <=> Thiamin monophosphate. 4-Amino-5-hydroxymethyl-2-methylpyrimidine diphosphate + 4-Methyl-5-(2-phosphooxyethyl)thiazole <=> Diphosphate + Thiamin monophosphate (R03223, EC 2.5.1.3). Catalysed by thiamine-phosphate pyrophosphorylase: D1115_00215, thiE.

## GDP-DDmanHep biosynthesis, sedoheptulose-7P => GDP-DDmanHep (module M01028, complete in this genome)
(1) Sedoheptulose 7-phosphate <=> D-glycero-alpha-D-manno-Heptose 7-phosphate (R09769, EC 5.3.1.28). Catalysed by D-sedoheptulose 7-phosphate isomerase: D1115_04175, D1115_23005.
(2) D-glycero-alpha-D-manno-Heptose 7-phosphate <=> D-glycero-alpha-D-manno-Heptose 1,7-bisphosphate. D-glycero-alpha-D-manno-Heptose 7-phosphate + ATP <=> D-glycero-alpha-D-manno-Heptose 1,7-bisphosphate + ADP (R09770, EC 2.7.1.168). Catalysed by D-glycero-alpha-D-manno-heptose-7-phosphate kinase: D1115_23010.
(3) D-glycero-alpha-D-manno-Heptose 1,7-bisphosphate <=> D-glycero-alpha-D-manno-Heptose 1-phosphate. D-glycero-alpha-D-manno-Heptose 1,7-bisphosphate + H2O <=> D-glycero-alpha-D-manno-Heptose 1-phosphate + Orthophosphate (R09771, EC 3.1.3.83). Catalysed by D-glycero-D-manno-heptose 1,7-bisphosphate phosphatase: D1115_11725.
(4) D-glycero-alpha-D-manno-Heptose 1-phosphate <=> GDP-D-glycero-alpha-D-manno-heptose. D-glycero-alpha-D-manno-Heptose 1-phosphate + GTP <=> GDP-D-glycero-alpha-D-manno-heptose + Diphosphate (R09772, EC 2.7.7.71). Catalysed by D-glycero-alpha-D-manno-heptose 1-phosphate guanylyltransferase: D1115_23000.

## Proline biosynthesis, glutamate => proline (module M00015, complete in this genome)
(1) L-Glutamate <=> L-Glutamyl 5-phosphate. ATP + L-Glutamate <=> ADP + L-Glutamyl 5-phosphate (R00239, EC 2.7.2.11). Catalysed by glutamate 5-kinase: D1115_11875.
(2) L-Glutamyl 5-phosphate <=> L-Glutamate 5-semialdehyde. L-Glutamate 5-semialdehyde + Orthophosphate + NADP+ <=> L-Glutamyl 5-phosphate + NADPH + H+ (R03313, EC 1.2.1.41). Catalysed by glutamate-5-semialdehyde dehydrogenase: D1115_11870.
(3) L-Glutamate 5-semialdehyde <=> (S)-1-Pyrroline-5-carboxylate. L-Glutamate 5-semialdehyde <=> (S)-1-Pyrroline-5-carboxylate + H2O (R03314). Non-enzymatic.
(4) (S)-1-Pyrroline-5-carboxylate <=> L-Proline. L-Proline + NADP+ <=> (S)-1-Pyrroline-5-carboxylate + NADPH + H+ (R01251, EC 1.5.1.2). Catalysed by pyrroline-5-carboxylate reductase: D1115_02495.

## Betaine biosynthesis, choline => betaine (module M00555, complete in this genome)
(1) Choline <=> Betaine aldehyde. Choline + Acceptor <=> Betaine aldehyde + Reduced acceptor (R01025, EC 1.1.99.1). Catalysed by choline dehydrogenase: betA (D1115_17755).
(2) Betaine aldehyde <=> Betaine. Betaine aldehyde + NAD+ + H2O <=> Betaine + NADH + 2 H+ (R02565, EC 1.2.1.8). Catalysed by betaine-aldehyde dehydrogenase: D1115_17750. Alternatively: Betaine aldehyde + NADP+ + H2O <=> Betaine + NADPH + 2 H+ (R02566, EC 1.2.1.8). Catalysed by betaine-aldehyde dehydrogenase: D1115_17750.

## Dissimilatory nitrate reduction, nitrate => ammonia (module M00530, complete in this genome)
(1) Nitrate <=> Nitrite. Nitrite + Acceptor + H2O <=> Nitrate + Reduced acceptor (R00798, EC 1.7.99.-). Catalysed by assimilatory nitrate reductase catalytic subunit: D1115_19495; nitrate reductase (cytochrome): napA (D1115_20245); nitrate reductase (cytochrome), electron transfer subunit: D1115_20250. Alternatively: 2 Ferrocytochrome + Nitrate <=> 2 Ferricytochrome + Nitrite + H2O (R03071, EC 1.9.6.1). Catalysed by nitrate reductase (cytochrome): napA.
(2) Nitrite <=> Ammonia. Ammonia + 3 NAD+ + 2 H2O <=> Nitrite + 3 NADH + 3 H+ (R00787, EC 1.7.1.15). Catalysed by nitrite reductase (NADH) large subunit: D1115_19140, D1115_19450; nitrite reductase (NADH) small subunit: nirD (D1115_19135), nirD (D1115_19445).

## Glycogen biosynthesis, glucose-1P => glycogen/starch (module M00854, complete in this genome)
(1) D-Glucose 1-phosphate <=> UDP-glucose. Reaction R00289. No gene is listed for this step.
(2) UDP-glucose <=> Amylose. Reaction R00292. No gene is listed for this step.
(3) From the substrate of step 1: D-Glucose 1-phosphate <=> ADP-glucose. ATP + D-Glucose 1-phosphate <=> Diphosphate + ADP-glucose (R00948, EC 2.7.7.27). Catalysed by glucose-1-phosphate adenylyltransferase: glgC (D1115_05160).
(4) ADP-glucose <=> Amylose. ADP-glucose + Amylose <=> ADP + Amylose (R02421, EC 2.4.1.21). Catalysed by starch synthase: glgA (D1115_05165).
(5) Amylose <=> Starch (R02110, EC 2.4.1.18). Catalysed by 1,4-alpha-glucan branching enzyme: glgB (D1115_21875).

## UDP-QuiNAc biosynthesis, UDP-GlcNAc => UDP-QuiNAc (module M01009, complete in this genome)
(1) UDP-N-acetyl-alpha-D-glucosamine <=> UDP-2-acetamido-4-dehydro-2,6-dideoxyglucose. UDP-N-acetyl-alpha-D-glucosamine <=> UDP-2-acetamido-4-dehydro-2,6-dideoxyglucose + H2O (R10266, EC 4.2.1.135). Catalysed by UDP-N-acetylglucosamine 4,6-dehydratase: D1115_14010.
(2) UDP-2-acetamido-4-dehydro-2,6-dideoxyglucose <=> UDP-2-acetamido-2,6-dideoxy-alpha-D-glucose. UDP-2-acetamido-4-dehydro-2,6-dideoxyglucose + NADPH + H+ <=> UDP-2-acetamido-2,6-dideoxy-alpha-D-glucose + NADP+ (R12556, EC 1.1.1.426). Catalysed by UDP-N-acetyl-alpha-D-quinovosamine dehydrogenase: D1115_14020. Alternatively: UDP-2-acetamido-4-dehydro-2,6-dideoxyglucose + NADH + H+ <=> UDP-2-acetamido-2,6-dideoxy-alpha-D-glucose + NAD+ (R12760, EC 1.1.1.426). Catalysed by UDP-N-acetyl-alpha-D-quinovosamine dehydrogenase: D1115_14020.

## GDP-Man biosynthesis, Fru-6P => GDP-Man (module M01000, complete in this genome)
(1) D-Fructose 6-phosphate <=> D-Mannose 6-phosphate. D-Mannose 6-phosphate <=> D-Fructose 6-phosphate (R00772, EC 5.3.1.8). Catalysed by mannose-6-phosphate isomerase: manA (D1115_08090), manA (D1115_14030), manA (D1115_20935).
(2) D-Mannose 6-phosphate <=> D-Mannose 1-phosphate (R01818, EC 5.4.2.8). Catalysed by phosphomannomutase: D1115_14035, D1115_17525.
(3) D-Mannose 1-phosphate <=> GDP-mannose. GTP + D-Mannose 1-phosphate <=> Diphosphate + GDP-mannose (R00885, EC 2.7.7.13). Catalysed by mannose-1-phosphate guanylyltransferase: D1115_14040.

## Cysteine biosynthesis, serine => cysteine (module M00021, complete in this genome)
(1) L-Serine <=> O-Acetyl-L-serine. L-Serine + Acetyl-CoA <=> O-Acetyl-L-serine + CoA (R00586, EC 2.3.1.30). Catalysed by serine O-acetyltransferase: D1115_01180.
(2) O-Acetyl-L-serine + Hydrogen sulfide <=> L-Cysteine. O-Acetyl-L-serine + Hydrogen sulfide <=> L-Cysteine + Acetate (R00897, EC 2.5.1.47). Catalysed by cysteine synthase: D1115_04805.

## Phosphate acetyltransferase-acetate kinase pathway, acetyl-CoA => acetate (module M00579, complete in this genome)
(1) Acetyl-CoA <=> Acetyl phosphate. Acetyl-CoA + Orthophosphate <=> CoA + Acetyl phosphate (R00230, EC 2.3.1.8). Catalysed by phosphate acetyltransferase: D1115_10180.
(2) Acetyl phosphate <=> Acetate. ATP + Acetate <=> ADP + Acetyl phosphate (R00315, EC 2.7.2.1). Catalysed by acetate kinase: D1115_10175.

## Glycogen degradation, glycogen => glucose-6P (module M00855, complete in this genome)
(1) Starch <=> D-Glucose 1-phosphate. Starch + Orthophosphate <=> Amylose + D-Glucose 1-phosphate (R02111, EC 2.4.1.1). Catalysed by glycogen phosphorylase: D1115_21885; 4-alpha-glucanotransferase: D1115_21880; pullulanase: pulA (D1115_21965).
(2) D-Glucose 1-phosphate <=> D-Glucose 6-phosphate (R08639, EC 5.4.2.2). Catalysed by phosphoglucomutase: D1115_11045.

## Proline degradation, proline => glutamate (module M00970, complete in this genome)
(1) L-Proline <=> (S)-1-Pyrroline-5-carboxylate. L-Proline + Quinone <=> (S)-1-Pyrroline-5-carboxylate + Hydroquinone (R01253, EC 1.5.5.2). Catalysed by RHH-type transcriptional regulator, proline utilization regulon repressor / proline dehydrogenase / delta 1-pyrroline-5-carboxylate dehydrogenase: putA (D1115_22340).
(2) (S)-1-Pyrroline-5-carboxylate <=> L-Glutamate 5-semialdehyde. L-Glutamate 5-semialdehyde <=> (S)-1-Pyrroline-5-carboxylate + H2O (R03314). Non-enzymatic.
(3) L-Glutamate 5-semialdehyde <=> L-Glutamate. L-Glutamate 5-semialdehyde + NADP+ + H2O <=> L-Glutamate + NADPH + H+ (R13148, EC 1.2.1.88). Catalysed by RHH-type transcriptional regulator, proline utilization regulon repressor / proline dehydrogenase / delta 1-pyrroline-5-carboxylate dehydrogenase: putA.

## UDP-GlcA/GalA biosynthesis, UDP-Glc => UDP-GlcA => UDP-GalA (module M00999, complete in this genome)
(1) UDP-glucose <=> UDP-glucuronate. UDP-glucose + H2O + 2 NAD+ <=> UDP-glucuronate + 2 NADH + 2 H+ (R00286, EC 1.1.1.22). Catalysed by UDPglucose 6-dehydrogenase: D1115_13990.
(2) UDP-glucuronate <=> UDP-D-galacturonate (R01385, EC 5.1.3.6). Catalysed by UDP-glucuronate 4-epimerase: D1115_13985.

## Tetrahydrofolate biosynthesis, GTP => THF (module M00126, partly present)
(1) GTP <=> Formamidopyrimidine nucleoside triphosphate. Reaction R00428 (folE), as in step 1 of module M00988.
(2) Formamidopyrimidine nucleoside triphosphate <=> 2,5-Diaminopyrimidine nucleoside triphosphate. Reaction R05046 (folE), as in step 2 of module M00988.
(3) 2,5-Diaminopyrimidine nucleoside triphosphate <=> 2,5-Diamino-6-(5'-triphosphoryl-3',4'-trihydroxy-2'-oxopentyl)-amino-4-oxopyrimidine. Reaction R05048 (folE), as in step 3 of module M00988.
(4) 2,5-Diamino-6-(5'-triphosphoryl-3',4'-trihydroxy-2'-oxopentyl)-amino-4-oxopyrimidine <=> 7,8-Dihydroneopterin 3'-triphosphate. Reaction R04639 (folE), as in step 4 of module M00988.
(5) 7,8-Dihydroneopterin 3'-triphosphate <=> Dihydroneopterin phosphate. 7,8-Dihydroneopterin 3'-triphosphate + H2O <=> Dihydroneopterin phosphate + Diphosphate (R04638, EC 3.6.1.67). Catalysed by dihydroneopterin triphosphate diphosphatase: D1115_18330.
(6) Dihydroneopterin phosphate <=> 7,8-Dihydroneopterin. Reaction R04621. No gene is listed for this step.
- Alternative to steps 5-6: 7,8-Dihydroneopterin 3'-triphosphate <=> 7,8-Dihydroneopterin. 7,8-Dihydroneopterin 3'-triphosphate + 3 H2O <=> 7,8-Dihydroneopterin + 3 Orthophosphate (R04620, EC 3.1.3.1). Catalysed by alkaline phosphatase: D1115_19530.
(7) 7,8-Dihydroneopterin <=> 6-(Hydroxymethyl)-7,8-dihydropterin. 7,8-Dihydroneopterin <=> Glycolaldehyde + 6-(Hydroxymethyl)-7,8-dihydropterin (R03504, EC 4.1.2.25). Catalysed by 7,8-dihydroneopterin aldolase/epimerase/oxygenase: D1115_13275.
(8) 6-(Hydroxymethyl)-7,8-dihydropterin <=> 6-Hydroxymethyl-7,8-dihydropterin diphosphate. ATP + 6-(Hydroxymethyl)-7,8-dihydropterin <=> AMP + 6-Hydroxymethyl-7,8-dihydropterin diphosphate (R03503, EC 2.7.6.3). Catalysed by 2-amino-4-hydroxy-6-hydroxymethyldihydropteridine diphosphokinase: folK (D1115_03110), folK (D1115_13270).
(9) From the product of step 7: 6-(Hydroxymethyl)-7,8-dihydropterin <=> Dihydropteroate. Reaction R03066. No gene is listed for this step.
(10) From the product of step 8: 6-Hydroxymethyl-7,8-dihydropterin diphosphate <=> Dihydropteroate. Reaction R03067. No gene is listed for this step.
(11) Dihydropteroate <=> Dihydrofolate. ATP + Dihydropteroate + L-Glutamate <=> ADP + Orthophosphate + Dihydrofolate (R02237, EC 6.3.2.12, 6.3.2.17). Catalysed by dihydrofolate synthase / folylpolyglutamate synthase: D1115_04710.
(12) Dihydrofolate <=> Tetrahydrofolate. Tetrahydrofolate + NAD+ <=> Dihydrofolate + NADH + H+ (R00936, EC 1.5.1.3). Catalysed by dihydrofolate reductase: D1115_13535. Alternatively: Tetrahydrofolate + NADP+ <=> Dihydrofolate + NADPH + H+ (R00939, EC 1.5.1.3). Catalysed by dihydrofolate reductase: D1115_13535.

## De novo purine biosynthesis, PRPP + glutamine => IMP (module M00048, partly present)
(1) 5-Phospho-alpha-D-ribose 1-diphosphate + L-Glutamine <=> 5-Phosphoribosylamine. 5-Phosphoribosylamine + Diphosphate + L-Glutamate <=> L-Glutamine + 5-Phospho-alpha-D-ribose 1-diphosphate + H2O (R01072, EC 2.4.2.14). Catalysed by amidophosphoribosyltransferase: D1115_04725.
(2) 5-Phosphoribosylamine <=> 5'-Phosphoribosylglycinamide. ATP + 5-Phosphoribosylamine + Glycine <=> ADP + Orthophosphate + 5'-Phosphoribosylglycinamide (R04144, EC 6.3.4.13). Catalysed by phosphoribosylamine---glycine ligase: D1115_00850.
(3) 5'-Phosphoribosylglycinamide <=> 5'-Phosphoribosyl-N-formylglycinamide. 10-Formyltetrahydrofolate + 5'-Phosphoribosylglycinamide <=> Tetrahydrofolate + 5'-Phosphoribosyl-N-formylglycinamide (R04325, EC 2.1.2.2). Catalysed by phosphoribosylglycinamide formyltransferase 1: D1115_04185. Alternatively: Formate + ATP + 5'-Phosphoribosylglycinamide <=> ADP + Orthophosphate + 5'-Phosphoribosyl-N-formylglycinamide (R06974, EC 6.3.1.21). Catalysed by phosphoribosylglycinamide formyltransferase 2: D1115_08125.
(4) 5'-Phosphoribosyl-N-formylglycinamide <=> 2-(Formamido)-N1-(5'-phosphoribosyl)acetamidine. ATP + 5'-Phosphoribosyl-N-formylglycinamide + L-Glutamine + H2O <=> ADP + Orthophosphate + 2-(Formamido)-N1-(5'-phosphoribosyl)acetamidine + L-Glutamate (R04463, EC 6.3.5.3). Catalysed by phosphoribosylformylglycinamidine synthase: D1115_11925.
(5) 2-(Formamido)-N1-(5'-phosphoribosyl)acetamidine <=> Aminoimidazole ribotide. ATP + 2-(Formamido)-N1-(5'-phosphoribosyl)acetamidine <=> ADP + Orthophosphate + Aminoimidazole ribotide (R04208, EC 6.3.3.1). Catalysed by phosphoribosylformylglycinamidine cyclo-ligase: D1115_04190.
(6) Aminoimidazole ribotide <=> 5-Carboxyamino-1-(5-phospho-D-ribosyl)imidazole. ATP + Aminoimidazole ribotide + HCO3- <=> ADP + Orthophosphate + 5-Carboxyamino-1-(5-phospho-D-ribosyl)imidazole (R07404, EC 6.3.4.18). Catalysed by 5-(carboxyamino)imidazole ribonucleotide synthase: D1115_15075.
(7) 5-Carboxyamino-1-(5-phospho-D-ribosyl)imidazole <=> 1-(5-Phospho-D-ribosyl)-5-amino-4-imidazolecarboxylate. Reaction R07405. No gene is listed for this step.
(8) 1-(5-Phospho-D-ribosyl)-5-amino-4-imidazolecarboxylate <=> 1-(5'-Phosphoribosyl)-5-amino-4-(N-succinocarboxamide)-imidazole. ATP + 1-(5-Phospho-D-ribosyl)-5-amino-4-imidazolecarboxylate + L-Aspartate <=> ADP + Orthophosphate + 1-(5'-Phosphoribosyl)-5-amino-4-(N-succinocarboxamide)-imidazole (R04591, EC 6.3.2.6). Catalysed by phosphoribosylaminoimidazole-succinocarboxamide synthase: D1115_06275.
(9) 1-(5'-Phosphoribosyl)-5-amino-4-(N-succinocarboxamide)-imidazole <=> 1-(5'-Phosphoribosyl)-5-amino-4-imidazolecarboxamide. 1-(5'-Phosphoribosyl)-5-amino-4-(N-succinocarboxamide)-imidazole <=> Fumarate + 1-(5'-Phosphoribosyl)-5-amino-4-imidazolecarboxamide (R04559, EC 4.3.2.2). Catalysed by adenylosuccinate lyase: D1115_05655.
(10) 1-(5'-Phosphoribosyl)-5-amino-4-imidazolecarboxamide <=> 1-(5'-Phosphoribosyl)-5-formamido-4-imidazolecarboxamide. 10-Formyltetrahydrofolate + 1-(5'-Phosphoribosyl)-5-amino-4-imidazolecarboxamide <=> Tetrahydrofolate + 1-(5'-Phosphoribosyl)-5-formamido-4-imidazolecarboxamide (R04560, EC 2.1.2.3). Catalysed by phosphoribosylaminoimidazolecarboxamide formyltransferase / IMP cyclohydrolase: purH (D1115_00855).
(11) 1-(5'-Phosphoribosyl)-5-formamido-4-imidazolecarboxamide <=> IMP. IMP + H2O <=> 1-(5'-Phosphoribosyl)-5-formamido-4-imidazolecarboxamide (R01127, EC 3.5.4.10). Catalysed by phosphoribosylaminoimidazolecarboxamide formyltransferase / IMP cyclohydrolase: purH.

## Pentose phosphate pathway (Pentose phosphate cycle) (module M00004, partly present)
(1) beta-D-Glucose 6-phosphate <=> D-Glucono-1,5-lactone 6-phosphate. Reaction R02736 (D1115_06780), as in step 1 of module M00006. Alternatively: Reaction R10907 (D1115_06780), as in step 1 of module M00006.
(2) D-Glucono-1,5-lactone 6-phosphate <=> 6-Phospho-D-gluconate. Reaction R02035 (pgl, D1115_17420), as in step 2 of module M00006.
(3) 6-Phospho-D-gluconate <=> D-Ribulose 5-phosphate. Reaction R01528 (gnd), as in step 3 of module M00006. Alternatively: Reaction R10221 (gnd), as in step 3 of module M00006.
(4) D-Ribulose 5-phosphate <=> D-Xylulose 5-phosphate (R01529, EC 5.1.3.1). Catalysed by ribulose-phosphate 3-epimerase: D1115_01685.
(5) From the product of step 3: D-Ribulose 5-phosphate <=> D-Ribose 5-phosphate. D-Ribose 5-phosphate <=> D-Ribulose 5-phosphate (R01056, EC 5.3.1.6). Catalysed by ribose 5-phosphate isomerase A: rpiA (D1115_02610).
(6) D-Ribose 5-phosphate + D-Xylulose 5-phosphate <=> Sedoheptulose 7-phosphate + D-Glyceraldehyde 3-phosphate. Sedoheptulose 7-phosphate + D-Glyceraldehyde 3-phosphate <=> D-Ribose 5-phosphate + D-Xylulose 5-phosphate (R01641, EC 2.2.1.1). Catalysed by transketolase: tkt (D1115_02555), tkt (D1115_17590).
(7) Sedoheptulose 7-phosphate + D-Glyceraldehyde 3-phosphate <=> D-Erythrose 4-phosphate + D-Fructose 6-phosphate. Reaction R08575. No gene is listed for this step.
(8) D-Erythrose 4-phosphate + D-Xylulose 5-phosphate <=> D-Fructose 6-phosphate + D-Glyceraldehyde 3-phosphate. D-Fructose 6-phosphate + D-Glyceraldehyde 3-phosphate <=> D-Erythrose 4-phosphate + D-Xylulose 5-phosphate (R01067, EC 2.2.1.1). Catalysed by transketolase: tkt.
(9) D-Fructose 6-phosphate <=> alpha-D-Glucose 6-phosphate. alpha-D-Glucose 6-phosphate <=> D-Fructose 6-phosphate (R13199, EC 5.3.1.9). Catalysed by glucose-6-phosphate isomerase: D1115_01735.
(10) alpha-D-Glucose 6-phosphate <=> beta-D-Glucose 6-phosphate (R02739, EC 5.1.3.15, 5.3.1.9). Catalysed by glucose-6-phosphate 1-epimerase: D1115_10510; glucose-6-phosphate isomerase: D1115_01735.

## Reductive pentose phosphate cycle (Calvin cycle) (module M00165, partly present)
(1) CO2 + D-Ribulose 1,5-bisphosphate <=> 3-Phospho-D-glycerate. Reaction R00024. No gene is listed for this step.
(2) 3-Phospho-D-glycerate <=> 3-Phospho-D-glyceroyl phosphate. Reaction R01512 (D1115_02565), as in step 4 of module M00003.
